Pathway: Metabolic pathways - Pseudomonas multiresinivorans (part 4 of 10)
KEGG pathway pmui01100
Organism: Pseudomonas multiresinivorans (Prokaryotes > Bacteria > other Gammaproteobacteria > Pseudomonas)
Genes are placed on KEGG's reference pathway by orthology. The organism may not use every step.

Guanine ribonucleotide biosynthesis, IMP => GDP,GTP (module M00050, complete in this genome):
(1) IMP <=> Xanthosine 5'-phosphate. IMP + NAD+ + H2O <=> Xanthosine 5'-phosphate + NADH + H+ (R01130, EC 1.1.1.205). Catalysed by IMP dehydrogenase: guaB (G4G71_09540).
(2) Xanthosine 5'-phosphate <=> GMP. ATP + Xanthosine 5'-phosphate + Ammonia <=> AMP + Diphosphate + GMP (R01230, EC 6.3.5.2). Catalysed by GMP synthase (glutamine-hydrolysing): guaA (G4G71_09545). Alternatively: ATP + Xanthosine 5'-phosphate + L-Glutamine + H2O <=> AMP + Diphosphate + GMP + L-Glutamate (R01231, EC 6.3.5.2). Catalysed by GMP synthase (glutamine-hydrolysing): guaA.
(3) GMP <=> GDP. ATP + GMP <=> ADP + GDP (R00332, EC 2.7.4.8). Catalysed by guanylate kinase: gmk (G4G71_03910).
(4) GDP <=> GTP. ATP + GDP <=> ADP + GTP (R00330, EC 2.7.4.6). Catalysed by nucleoside-diphosphate kinase: ndk.

Pyrimidine ribonucleotide biosynthesis, UMP => UDP/UTP,CDP/CTP (module M00052, complete in this genome):
(1) UMP <=> UDP. ATP + UMP <=> ADP + UDP (R00158, EC 2.7.4.22). Catalysed by uridylate kinase: pyrH (G4G71_24685).
(2) UDP <=> UTP. ATP + UDP <=> ADP + UTP (R00156, EC 2.7.4.6). Catalysed by nucleoside-diphosphate kinase: ndk.
(3) UTP <=> CTP. ATP + UTP + Ammonia <=> ADP + Orthophosphate + CTP (R00571, EC 6.3.4.2). Catalysed by CTP synthase: G4G71_24605. Alternatively: ATP + UTP + L-Glutamine + H2O <=> ADP + Orthophosphate + CTP + L-Glutamate (R00573, EC 6.3.4.2). Catalysed by CTP synthase: G4G71_24605.
(4) CTP <=> CDP. ATP + CDP <=> ADP + CTP (R00570, EC 2.7.4.6). Catalysed by nucleoside-diphosphate kinase: ndk.

ADP-LDmanHep biosynthesis, sedoheptulose-7P => ADP-LDmanHep (module M00064, complete in this genome):
(1) Sedoheptulose 7-phosphate <=> D-glycero-beta-D-manno-Heptose 7-phosphate (R05645, EC 5.3.1.28). Catalysed by D-sedoheptulose 7-phosphate isomerase: G4G71_26915.
(2) D-glycero-beta-D-manno-Heptose 7-phosphate <=> D-glycero-beta-D-manno-Heptose 1,7-bisphosphate. ATP + D-glycero-beta-D-manno-Heptose 7-phosphate <=> ADP + D-glycero-beta-D-manno-Heptose 1,7-bisphosphate (R05646, EC 2.7.1.167). Catalysed by D-beta-D-heptose 7-phosphate kinase / D-beta-D-heptose 1-phosphate adenosyltransferase: hldE (G4G71_05705).
(3) D-glycero-beta-D-manno-Heptose 1,7-bisphosphate <=> D-glycero-beta-D-manno-Heptose 1-phosphate. D-glycero-beta-D-manno-Heptose 1,7-bisphosphate + H2O <=> D-glycero-beta-D-manno-Heptose 1-phosphate + Orthophosphate (R05647, EC 3.1.3.82). Catalysed by D-glycero-D-manno-heptose 1,7-bisphosphate phosphatase: gmhB (G4G71_02790).
(4) D-glycero-beta-D-manno-Heptose 1-phosphate <=> ADP-D-glycero-beta-D-manno-heptose. ATP + D-glycero-beta-D-manno-Heptose 1-phosphate <=> Diphosphate + ADP-D-glycero-beta-D-manno-heptose (R05644, EC 2.7.7.70). Catalysed by D-beta-D-heptose 7-phosphate kinase / D-beta-D-heptose 1-phosphate adenosyltransferase: hldE.
(5) ADP-D-glycero-beta-D-manno-heptose <=> ADP-L-glycero-beta-D-manno-heptose (R05176, EC 5.1.3.20). Catalysed by ADP-L-glycero-D-manno-heptose 6-epimerase: rfaD (G4G71_21990).

Tyrosine degradation, tyrosine => homogentisate (module M00044, complete in this genome):
(1) L-Tyrosine <=> 3-(4-Hydroxyphenyl)pyruvate. L-Tyrosine + 2-Oxoglutarate <=> 3-(4-Hydroxyphenyl)pyruvate + L-Glutamate (R00734, EC 2.6.1.1, 2.6.1.57, 2.6.1.9). Catalysed by aspartate aminotransferase: G4G71_24200; histidinol-phosphate aminotransferase: G4G71_21675, G4G71_27025; aromatic-amino-acid transaminase: G4G71_20875.
(2) 3-(4-Hydroxyphenyl)pyruvate <=> Homogentisate. 3-(4-Hydroxyphenyl)pyruvate + Oxygen <=> Homogentisate + CO2 (R02521, EC 1.13.11.27). Catalysed by 4-hydroxyphenylpyruvate dioxygenase: hppD (G4G71_24020).
(3) Homogentisate <=> 4-Maleylacetoacetate. Homogentisate + Oxygen <=> 4-Maleylacetoacetate (R02519, EC 1.13.11.5). Catalysed by homogentisate 1,2-dioxygenase: G4G71_14960.
(4) 4-Maleylacetoacetate <=> 4-Fumarylacetoacetate (R03181, EC 5.2.1.2). Catalysed by maleylacetoacetate isomerase: maiA (G4G71_24015).
(5) 4-Fumarylacetoacetate <=> Acetoacetate + Fumarate. Acetoacetate + Fumarate <=> 4-Fumarylacetoacetate + H2O (R01364, EC 3.7.1.2). Catalysed by fumarylacetoacetase: fahA (G4G71_14955).

Histidine degradation, histidine => N-formiminoglutamate => glutamate (module M00045, complete in this genome):
(1) L-Histidine <=> Urocanate. L-Histidine <=> Urocanate + Ammonia (R01168, EC 4.3.1.3). Catalysed by histidine ammonia-lyase: hutH (G4G71_05180), hutH (G4G71_05215).
(2) Urocanate <=> 4-Imidazolone-5-propanoate. 4-Imidazolone-5-propanoate <=> Urocanate + H2O (R02914, EC 4.2.1.49). Catalysed by urocanate hydratase: hutU (G4G71_05190), hutU (G4G71_25230).
(3) 4-Imidazolone-5-propanoate <=> N-Formimino-L-glutamate. 4-Imidazolone-5-propanoate + H2O <=> N-Formimino-L-glutamate (R02288, EC 3.5.2.7). Catalysed by imidazolonepropionase: G4G71_05220.
(4) N-Formimino-L-glutamate <=> N-Formyl-L-glutamate. N-Formimino-L-glutamate + H2O <=> N-Formyl-L-glutamate + Ammonia (R02286, EC 3.5.3.13). Catalysed by formimidoylglutamate deiminase: G4G71_05165.
(5) N-Formyl-L-glutamate <=> L-Glutamate. N-Formyl-L-glutamate + H2O <=> Formate + L-Glutamate (R00525, EC 3.5.1.68). Catalysed by N-formylglutamate deformylase: hutG (G4G71_05225).

NAD biosynthesis, aspartate => quinolinate => NAD (module M00115, complete in this genome):
(1) L-Aspartate <=> Iminoaspartate. L-Aspartate + Oxygen <=> Iminoaspartate + Hydrogen peroxide (R00481, EC 1.4.3.16). Catalysed by L-aspartate oxidase: nadB (G4G71_26070).
(2) Iminoaspartate <=> Quinolinate. Quinolinate + 2 H2O + Orthophosphate <=> Iminoaspartate + Glycerone phosphate (R04292, EC 2.5.1.72). Catalysed by quinolinate synthase: nadA (G4G71_10335).
(3) Quinolinate <=> Nicotinate D-ribonucleotide. Nicotinate D-ribonucleotide + Diphosphate + CO2 <=> Quinolinate + 5-Phospho-alpha-D-ribose 1-diphosphate (R03348, EC 2.4.2.19). Catalysed by nicotinate-nucleotide pyrophosphorylase (carboxylating): G4G71_27545.
(4) Nicotinate D-ribonucleotide <=> Deamino-NAD+. ATP + Nicotinate D-ribonucleotide <=> Diphosphate + Deamino-NAD+ (R03005, EC 2.7.7.18). Catalysed by nicotinate-nucleotide adenylyltransferase: nadD (G4G71_28880).
(5) Deamino-NAD+ <=> NAD+. ATP + Deamino-NAD+ + Ammonia <=> AMP + Diphosphate + NAD+ (R00189, EC 6.3.1.5). Catalysed by NAD+ synthase: nadE (G4G71_06110).

Pantothenate biosynthesis, valine/L-aspartate => pantothenate (module M00119, complete in this genome):
(1) L-Valine <=> 3-Methyl-2-oxobutanoic acid. Reaction R01214 (G4G71_28715), as in step 5 of module M00019.
(2) 3-Methyl-2-oxobutanoic acid <=> 2-Dehydropantoate. 5,10-Methylenetetrahydrofolate + 3-Methyl-2-oxobutanoic acid + H2O <=> Tetrahydrofolate + 2-Dehydropantoate (R01226, EC 2.1.2.11). Catalysed by 3-methyl-2-oxobutanoate hydroxymethyltransferase: panB (G4G71_07460), panB (G4G71_13905).
(3) 2-Dehydropantoate <=> (R)-Pantoate. (R)-Pantoate + NADP+ <=> 2-Dehydropantoate + NADPH + H+ (R02472, EC 1.1.1.169). Catalysed by 2-dehydropantoate 2-reductase: G4G71_22690, G4G71_26775.
(4) New starting compound: L-Aspartate <=> beta-Alanine. L-Aspartate <=> beta-Alanine + CO2 (R00489, EC 4.1.1.11). Catalysed by aspartate 1-decarboxylase: G4G71_07450.
(5) (R)-Pantoate + beta-Alanine <=> Pantothenate. ATP + (R)-Pantoate + beta-Alanine <=> AMP + Diphosphate + Pantothenate (R02473, EC 6.3.2.1). Catalysed by pantoate--beta-alanine ligase: G4G71_07455.

Pentose phosphate pathway, non-oxidative phase, fructose-6P => ribose-5P (module M00007, complete in this genome):
(1) D-Fructose 6-phosphate + D-Glyceraldehyde 3-phosphate <=> D-Erythrose 4-phosphate + D-Xylulose 5-phosphate (R01067, EC 2.2.1.1). Catalysed by transketolase: tkt (G4G71_05410).
(2) D-Erythrose 4-phosphate + D-Fructose 6-phosphate <=> Sedoheptulose 7-phosphate + D-Glyceraldehyde 3-phosphate. Sedoheptulose 7-phosphate + D-Glyceraldehyde 3-phosphate <=> D-Erythrose 4-phosphate + D-Fructose 6-phosphate (R08575, EC 2.2.1.2). Catalysed by transaldolase: tal (G4G71_19175).
(3) Sedoheptulose 7-phosphate + D-Glyceraldehyde 3-phosphate <=> D-Ribose 5-phosphate + D-Xylulose 5-phosphate (R01641, EC 2.2.1.1). Catalysed by transketolase: tkt.
(4) D-Xylulose 5-phosphate <=> D-Ribulose 5-phosphate. D-Ribulose 5-phosphate <=> D-Xylulose 5-phosphate (R01529, EC 5.1.3.1). Catalysed by ribulose-phosphate 3-epimerase: rpe (G4G71_29695).
(5) D-Ribulose 5-phosphate <=> D-Ribose 5-phosphate. D-Ribose 5-phosphate <=> D-Ribulose 5-phosphate (R01056, EC 5.3.1.6). Catalysed by ribose 5-phosphate isomerase A: rpiA (G4G71_04590).

Coenzyme A biosynthesis, pantothenate => CoA (module M00120, complete in this genome):
(1) Pantothenate <=> D-4'-Phosphopantothenate. ATP + Pantothenate <=> ADP + D-4'-Phosphopantothenate (R03018, EC 2.7.1.33). Catalysed by type III pantothenate kinase: G4G71_29445.
(2) D-4'-Phosphopantothenate <=> (R)-4'-Phosphopantothenoyl-L-cysteine. CTP + D-4'-Phosphopantothenate + L-Cysteine <=> CMP + Diphosphate + (R)-4'-Phosphopantothenoyl-L-cysteine (R04231, EC 6.3.2.5). Catalysed by phosphopantothenoylcysteine decarboxylase / phosphopantothenate---cysteine ligase: coaBC (G4G71_03965).
(3) (R)-4'-Phosphopantothenoyl-L-cysteine <=> Pantetheine 4'-phosphate. (R)-4'-Phosphopantothenoyl-L-cysteine <=> Pantetheine 4'-phosphate + CO2 (R03269, EC 4.1.1.36). Catalysed by phosphopantothenoylcysteine decarboxylase / phosphopantothenate---cysteine ligase: coaBC.
(4) Pantetheine 4'-phosphate <=> Dephospho-CoA. ATP + Pantetheine 4'-phosphate <=> Diphosphate + Dephospho-CoA (R03035, EC 2.7.7.3). Catalysed by pantetheine-phosphate adenylyltransferase: coaD (G4G71_00815).
(5) Dephospho-CoA <=> CoA. ATP + Dephospho-CoA <=> ADP + CoA (R00130, EC 2.7.1.24). Catalysed by dephospho-CoA kinase: G4G71_27585.

Biotin biosynthesis, pimeloyl-ACP/CoA => biotin (module M00123, complete in this genome):
(1) Pimeloyl-[acyl-carrier protein] <=> 8-Amino-7-oxononanoate. Pimeloyl-[acyl-carrier protein] + L-Alanine <=> 8-Amino-7-oxononanoate + Acyl-carrier protein + CO2 (R10124, EC 2.3.1.47). Catalysed by 8-amino-7-oxononanoate synthase: bioF (G4G71_00140).
(2) New starting compound: Pimeloyl-CoA <=> 8-Amino-7-oxononanoate. Pimeloyl-CoA + L-Alanine <=> 8-Amino-7-oxononanoate + CoA + CO2 (R03210, EC 2.3.1.47). Catalysed by 8-amino-7-oxononanoate synthase: bioF.
(3) 8-Amino-7-oxononanoate <=> 7,8-Diaminononanoate. S-Adenosyl-L-methionine + 8-Amino-7-oxononanoate <=> S-Adenosyl-4-methylthio-2-oxobutanoate + 7,8-Diaminononanoate (R03231, EC 2.6.1.62). Catalysed by adenosylmethionine---8-amino-7-oxononanoate aminotransferase: G4G71_00515.
(4) 7,8-Diaminononanoate <=> Dethiobiotin. ATP + 7,8-Diaminononanoate + CO2 <=> ADP + Orthophosphate + Dethiobiotin (R03182, EC 6.3.3.3). Catalysed by dethiobiotin synthetase: bioD (G4G71_00125).
(5) Dethiobiotin <=> Biotin. Dethiobiotin + Sulfur donor + 2 S-Adenosyl-L-methionine + 2 e- + 2 H+ <=> Biotin + 2 L-Methionine + 2 5'-Deoxyadenosine (R01078, EC 2.8.1.6). Catalysed by biotin synthase: bioB (G4G71_00145).

Arginine succinyltransferase pathway, arginine => glutamate (module M00879, complete in this genome):
(1) L-Arginine <=> N2-Succinyl-L-arginine. Succinyl-CoA + L-Arginine <=> CoA + N2-Succinyl-L-arginine (R00832, EC 2.3.1.109). Catalysed by arginine N-succinyltransferase: astA (G4G71_21540), aruF (G4G71_21545).
(2) N2-Succinyl-L-arginine <=> N2-Succinyl-L-ornithine. N2-Succinyl-L-arginine + 2 H2O <=> N2-Succinyl-L-ornithine + CO2 + 2 Ammonia (R04189, EC 3.5.3.23). Catalysed by succinylarginine dihydrolase: astB (G4G71_21530).
(3) N2-Succinyl-L-ornithine <=> N-Succinyl-L-glutamate 5-semialdehyde. N2-Succinyl-L-ornithine + 2-Oxoglutarate <=> N-Succinyl-L-glutamate 5-semialdehyde + L-Glutamate (R04217, EC 2.6.1.81). Catalysed by succinylornithine aminotransferase: G4G71_21550.
(4) N-Succinyl-L-glutamate 5-semialdehyde <=> N-Succinyl-L-glutamate. N-Succinyl-L-glutamate 5-semialdehyde + NAD+ + H2O <=> N-Succinyl-L-glutamate + NADH + H+ (R05049, EC 1.2.1.71). Catalysed by succinylglutamic semialdehyde dehydrogenase: astD (G4G71_21535).
(5) N-Succinyl-L-glutamate <=> L-Glutamate. N-Succinyl-L-glutamate + H2O <=> L-Glutamate + Succinate (R00411, EC 3.5.1.96). Catalysed by succinylglutamate desuccinylase: astE (G4G71_21520).

Molybdenum cofactor biosynthesis, GTP => molybdenum cofactor (module M00880, complete in this genome):
(1) GTP <=> (8S)-3',8-Cyclo-7,8-dihydroguanosine 5'-triphosphate. GTP + S-Adenosyl-L-methionine + Reduced acceptor <=> (8S)-3',8-Cyclo-7,8-dihydroguanosine 5'-triphosphate + 5'-Deoxyadenosine + L-Methionine + Acceptor (R09394, EC 4.1.99.22). Catalysed by GTP 3',8-cyclase: moaA (G4G71_09080), G4G71_20030, moaA (G4G71_23325).
(2) (8S)-3',8-Cyclo-7,8-dihydroguanosine 5'-triphosphate <=> Precursor Z. (8S)-3',8-Cyclo-7,8-dihydroguanosine 5'-triphosphate + H2O <=> Precursor Z + Diphosphate (R11372, EC 4.6.1.17). Catalysed by cyclic pyranopterin monophosphate synthase: moaC (G4G71_08990).
(3) Precursor Z <=> Molybdopterin. Precursor Z + 2 Thiocarboxy-[sulfur-carrier protein] <=> Molybdopterin + 2 Sulfur-carrier protein (R09395, EC 2.8.1.12). Catalysed by molybdopterin synthase catalytic subunit: moaE (G4G71_09000).
(4) Molybdopterin <=> Adenylated molybdopterin. ATP + Molybdopterin <=> Diphosphate + Adenylated molybdopterin (R09726, EC 2.7.7.75). Catalysed by molybdopterin adenylyltransferase: moaB (G4G71_09005), moaB (G4G71_20375).
(5) Adenylated molybdopterin <=> Molybdoenzyme molybdenum cofactor. Adenylated molybdopterin + Molybdate <=> Molybdoenzyme molybdenum cofactor + AMP + H2O (R09735, EC 2.10.1.1). Catalysed by molybdopterin molybdotransferase: G4G71_09010, G4G71_20370.

Methionine degradation (module M00035, complete in this genome):
(1) L-Methionine <=> S-Adenosyl-L-methionine. Reaction R00177 (G4G71_05400), as in step 1 of module M00034.
(2) S-Adenosyl-L-methionine <=> S-Adenosyl-L-homocysteine. S-Adenosyl-L-methionine + DNA cytosine <=> S-Adenosyl-L-homocysteine + 5-Methylcytosine in DNA (R04858, EC 2.1.1.37). Catalysed by DNA (cytosine-5)-methyltransferase 1: G4G71_14550.
(3) S-Adenosyl-L-homocysteine <=> L-Homocysteine. S-Adenosyl-L-homocysteine + H2O <=> Adenosine + L-Homocysteine (R00192, EC 3.13.2.1). Catalysed by adenosylhomocysteinase: G4G71_05310.
(4) L-Serine + L-Homocysteine <=> L-Cystathionine. L-Serine + L-Homocysteine <=> L-Cystathionine + H2O (R01290, EC 4.2.1.22). Catalysed by cystathionine beta-synthase: G4G71_00615.

Adenine ribonucleotide biosynthesis, IMP => ADP,ATP (module M00049, complete in this genome):
(1) IMP <=> N6-(1,2-Dicarboxyethyl)-AMP. GTP + IMP + L-Aspartate <=> GDP + Orthophosphate + N6-(1,2-Dicarboxyethyl)-AMP (R01135, EC 6.3.4.4). Catalysed by adenylosuccinate synthase: G4G71_05980.
(2) N6-(1,2-Dicarboxyethyl)-AMP <=> AMP. N6-(1,2-Dicarboxyethyl)-AMP <=> Fumarate + AMP (R01083, EC 4.3.2.2). Catalysed by adenylosuccinate lyase: purB.
(3) AMP <=> ADP. ATP + AMP <=> 2 ADP (R00127, EC 2.7.4.3). Catalysed by adenylate kinase: adk (G4G71_24925).
(4) ADP <=> ATP. ATP + NDP <=> ADP + Nucleoside triphosphate (R00331, EC 2.7.4.6). Catalysed by nucleoside-diphosphate kinase: ndk.

Polyamine biosynthesis, arginine => agmatine => putrescine => spermidine (module M00133, complete in this genome):
(1) L-Arginine <=> Agmatine. L-Arginine <=> Agmatine + CO2 (R00566, EC 4.1.1.19). Catalysed by arginine decarboxylase: G4G71_11330; arginine decarboxylase: speA (G4G71_06455).
(2) Agmatine <=> Putrescine. Agmatine + H2O <=> Putrescine + Urea (R01157, EC 3.5.3.11). Catalysed by agmatinase: speB (G4G71_06425).
(3) New starting compound: S-Adenosyl-L-methionine <=> S-Adenosylmethioninamine. Reaction R00178 (speD), as in step 2 of module M00034.
(4) S-Adenosylmethioninamine + Putrescine <=> Spermidine. Reaction R01920 (speE), as in step 3 of module M00034.

CMP-KDO biosynthesis, ribulose-5P => CMP-KDO (module M00063, complete in this genome):
(1) D-Ribulose 5-phosphate <=> D-Arabinose 5-phosphate. D-Arabinose 5-phosphate <=> D-Ribulose 5-phosphate (R01530, EC 5.3.1.13). Catalysed by arabinose-5-phosphate isomerase: G4G71_27075.
(2) D-Arabinose 5-phosphate <=> 3-Deoxy-D-manno-octulosonate 8-phosphate. 3-Deoxy-D-manno-octulosonate 8-phosphate + Orthophosphate <=> Phosphoenolpyruvate + D-Arabinose 5-phosphate + H2O (R03254, EC 2.5.1.55). Catalysed by 2-dehydro-3-deoxyphosphooctonate aldolase (KDO 8-P synthase): kdsA (G4G71_24600).
(3) 3-Deoxy-D-manno-octulosonate 8-phosphate <=> 3-Deoxy-D-manno-octulosonate. 3-Deoxy-D-manno-octulosonate 8-phosphate + H2O <=> 3-Deoxy-D-manno-octulosonate + Orthophosphate (R03350, EC 3.1.3.45). Catalysed by 3-deoxy-D-manno-octulosonate 8-phosphate phosphatase (KDO 8-P phosphatase): G4G71_27080.
(4) 3-Deoxy-D-manno-octulosonate <=> CMP-3-deoxy-D-manno-octulosonate. CTP + 3-Deoxy-D-manno-octulosonate <=> Diphosphate + CMP-3-deoxy-D-manno-octulosonate (R03351, EC 2.7.7.38). Catalysed by 3-deoxy-manno-octulosonate cytidylyltransferase (CMP-KDO synthetase): kdsB (G4G71_20145).

Entner-Doudoroff pathway, glucose-6P => glyceraldehyde-3P + pyruvate (module M00008, complete in this genome):
(1) beta-D-Glucose 6-phosphate <=> D-Glucono-1,5-lactone 6-phosphate. beta-D-Glucose 6-phosphate + NADP+ <=> D-Glucono-1,5-lactone 6-phosphate + NADPH + H+ (R02736, EC 1.1.1.363, 1.1.1.49). Catalysed by glucose-6-phosphate 1-dehydrogenase: G4G71_03410, zwf (G4G71_20960).
(2) D-Glucono-1,5-lactone 6-phosphate <=> 6-Phospho-D-gluconate. D-Glucono-1,5-lactone 6-phosphate + H2O <=> 6-Phospho-D-gluconate (R02035, EC 3.1.1.31). Catalysed by 6-phosphogluconolactonase: pgl (G4G71_20955).
(3) 6-Phospho-D-gluconate <=> 2-Dehydro-3-deoxy-6-phospho-D-gluconate. 6-Phospho-D-gluconate <=> 2-Dehydro-3-deoxy-6-phospho-D-gluconate + H2O (R02036, EC 4.2.1.12). Catalysed by phosphogluconate dehydratase: edd (G4G71_23730).
(4) 2-Dehydro-3-deoxy-6-phospho-D-gluconate <=> D-Glyceraldehyde 3-phosphate + Pyruvate (R05605, EC 4.1.2.14). Catalysed by 2-dehydro-3-deoxyphosphogluconate aldolase / (4S)-4-hydroxy-2-oxoglutarate aldolase: G4G71_20815, G4G71_20950.

Assimilatory sulfate reduction, sulfate => H2S (module M00176, complete in this genome):
(1) Sulfate <=> Adenylyl sulfate. ATP + Sulfate <=> Diphosphate + Adenylyl sulfate (R00529, EC 2.7.7.4). Catalysed by bifunctional enzyme CysN/CysC: cysN (G4G71_27000); sulfate adenylyltransferase subunit 2: cysD (G4G71_27005).
(2) Adenylyl sulfate <=> 3'-Phosphoadenylyl sulfate. ATP + Adenylyl sulfate <=> ADP + 3'-Phosphoadenylyl sulfate (R00509, EC 2.7.1.25). Catalysed by adenylylsulfate kinase: cysC (G4G71_21680); bifunctional enzyme CysN/CysC: cysN.
(3) 3'-Phosphoadenylyl sulfate <=> Sulfite. Thioredoxin + 3'-Phosphoadenylyl sulfate <=> Thioredoxin disulfide + Sulfite + Adenosine 3',5'-bisphosphate (R02021, EC 1.8.4.8). Catalysed by phosphoadenosine phosphosulfate reductase: G4G71_22665.
(4) Sulfite <=> Hydrogen sulfide. Hydrogen sulfide + 3 NADP+ + 3 H2O <=> Sulfite + 3 NADPH + 3 H+ (R00858, EC 1.8.1.2). Catalysed by sulfite reductase (NADPH) flavoprotein alpha-component: G4G71_27360; sulfite reductase (NADPH) hemoprotein beta-component: G4G71_11420, G4G71_29055.

Glycine cleavage system (module M00621, complete in this genome):
(1) Glycine + Lipoylprotein <=> [Protein]-S8-aminomethyldihydrolipoyllysine + CO2 (R03425, EC 1.4.4.2). Catalysed by glycine cleavage system P protein (glycine dehydrogenase): G4G71_00955.
(2) [Protein]-S8-aminomethyldihydrolipoyllysine + Tetrahydrofolate <=> Dihydrolipoylprotein + 5,10-Methylenetetrahydrofolate + Ammonia (R04125, EC 2.1.2.10). Catalysed by glycine cleavage system T protein (aminomethyltransferase): gcvT (G4G71_00965).
(3) Dihydrolipoylprotein <=> Lipoylprotein. Dihydrolipoylprotein + NAD+ <=> Lipoylprotein + NADH + H+ (R03815, EC 1.8.1.4). Catalysed by dihydrolipoyl dehydrogenase: lpdA.
(4) From the substrate of step 2: Glycine + Tetrahydrofolate <=> Ammonia + 5,10-Methylenetetrahydrofolate. Glycine + Tetrahydrofolate + NAD+ <=> 5,10-Methylenetetrahydrofolate + Ammonia + CO2 + NADH + H+ (R01221, EC 1.4.1.27). Catalysed by glycine cleavage system P protein (glycine dehydrogenase): G4G71_00955; dihydrolipoyl dehydrogenase: lpdA; glycine cleavage system T protein (aminomethyltransferase): gcvT; glycine cleavage system H protein: gcvH (G4G71_00960), G4G71_06705.

Catechol ortho-cleavage, catechol => 3-oxoadipate (module M00568, complete in this genome):
(1) Catechol <=> cis,cis-Muconate. Catechol + Oxygen <=> cis,cis-Muconate (R00817, EC 1.13.11.1). Catalysed by catechol 1,2-dioxygenase: catA (G4G71_11650), catA (G4G71_15225).
(2) cis,cis-Muconate <=> (S)-5-Oxo-2,5-dihydrofuran-2-acetate (R06989, EC 5.5.1.1). Catalysed by muconate cycloisomerase: G4G71_11640.
(3) (S)-5-Oxo-2,5-dihydrofuran-2-acetate <=> 2-Oxo-2,3-dihydrofuran-5-acetate (R06990, EC 5.3.3.4). Catalysed by muconolactone D-isomerase: catC (G4G71_11645).
(4) 2-Oxo-2,3-dihydrofuran-5-acetate <=> 3-Oxoadipate. 2-Oxo-2,3-dihydrofuran-5-acetate + H2O <=> 3-Oxoadipate (R02991, EC 3.1.1.24). Catalysed by 3-oxoadipate enol-lactonase: pcaD (G4G71_00205), pcaD (G4G71_11675), G4G71_20935.

Leucine biosynthesis, 2-oxoisovalerate => 2-oxoisocaproate (module M00432, complete in this genome):
(1) 3-Methyl-2-oxobutanoic acid + Acetyl-CoA <=> alpha-Isopropylmalate. alpha-Isopropylmalate + CoA <=> Acetyl-CoA + 3-Methyl-2-oxobutanoic acid + H2O (R01213, EC 2.3.3.13). Catalysed by 2-isopropylmalate synthase: leuA (G4G71_09490).
(2) alpha-Isopropylmalate => (2R,3S)-3-Isopropylmalate. alpha-Isopropylmalate <=> 2-Isopropylmaleate + H2O (R03968, EC 4.2.1.33). Catalysed by 3-isopropylmalate/(R)-2-methylmalate dehydratase large subunit: leuC (G4G71_20760); 3-isopropylmalate/(R)-2-methylmalate dehydratase small subunit: leuD (G4G71_20755). Then: (2R,3S)-3-Isopropylmalate <=> 2-Isopropylmaleate + H2O (R04001, EC 4.2.1.33). Catalysed by 3-isopropylmalate/(R)-2-methylmalate dehydratase large subunit: leuC; 3-isopropylmalate/(R)-2-methylmalate dehydratase small subunit: leuD.
(3) (2R,3S)-3-Isopropylmalate <=> 4-Methyl-2-oxopentanoate. (2R,3S)-3-Isopropylmalate + NAD+ <=> (2S)-2-Isopropyl-3-oxosuccinate + NADH + H+ (R04426, EC 1.1.1.85). Catalysed by 3-isopropylmalate dehydrogenase: leuB (G4G71_20745). Then: 4-Methyl-2-oxopentanoate + CO2 <=> (2S)-2-Isopropyl-3-oxosuccinate (R01652). Non-enzymatic.

Fatty acid biosynthesis, initiation (module M00082, complete in this genome):
(1) Acetyl-CoA <=> Malonyl-CoA. ATP + Acetyl-CoA + HCO3- <=> ADP + Orthophosphate + Malonyl-CoA (R00742, EC 6.4.1.2). Catalysed by acetyl-CoA carboxylase, biotin carboxylase subunit: accC (G4G71_06395); acetyl-CoA carboxylase carboxyl transferase subunit alpha: accA (G4G71_24615); acetyl-CoA carboxylase carboxyl transferase subunit beta: G4G71_20710; acetyl-CoA carboxylase biotin carboxyl carrier protein: G4G71_06400.
(2) Malonyl-CoA <=> Malonyl-[acyl-carrier protein]. Malonyl-CoA + Acyl-carrier protein <=> CoA + Malonyl-[acyl-carrier protein] (R01626, EC 2.3.1.39). Catalysed by [acyl-carrier-protein] S-malonyltransferase: fabD (G4G71_20090).
(3) From the substrate of step 1: Acetyl-CoA <=> Acetyl-[acyl-carrier protein]. Reaction R01624. No gene is listed for this step.
(4) Acetyl-[acyl-carrier protein] + Malonyl-[acyl-carrier protein] <=> Acetoacetyl-[acp]. Reaction R04355 (fabB, fabF), as in step 1 of module M00083.
* Alternative to steps 3-4: Acetyl-CoA + Malonyl-[acyl-carrier protein] <=> Acetoacetyl-[acp]. Acetyl-CoA + Malonyl-[acyl-carrier protein] <=> Acetoacetyl-[acp] + CoA + CO2 (R10707, EC 2.3.1.180). Catalysed by acetoacetyl-[acyl-carrier protein] synthase: G4G71_04830.

dTDP-L-Rha biosynthesis, Glc-1P => dTDP-L-Rha (module M00793, complete in this genome):
(1) D-Glucose 1-phosphate <=> dTDP-glucose. dTTP + D-Glucose 1-phosphate <=> Diphosphate + dTDP-glucose (R02328, EC 2.7.7.24). Catalysed by glucose-1-phosphate thymidylyltransferase: rfbA (G4G71_04385), rfbA (G4G71_04870).
(2) dTDP-glucose <=> dTDP-4-oxo-6-deoxy-D-glucose. dTDP-glucose <=> dTDP-4-oxo-6-deoxy-D-glucose + H2O (R06513, EC 4.2.1.46). Catalysed by dTDP-glucose 4,6-dehydratase: rfbB (G4G71_04880).
(3) dTDP-4-oxo-6-deoxy-D-glucose <=> dTDP-4-dehydro-beta-L-rhamnose (R06514, EC 5.1.3.13). Catalysed by dTDP-4-dehydrorhamnose 3,5-epimerase: rfbC (G4G71_04865).
(4) dTDP-4-dehydro-beta-L-rhamnose <=> dTDP-L-rhamnose. dTDP-L-rhamnose + NADP+ <=> dTDP-4-dehydro-beta-L-rhamnose + NADPH + H+ (R02777, EC 1.1.1.133). Catalysed by dTDP-4-dehydrorhamnose reductase: rfbD (G4G71_04875), G4G71_29045.

Lipoic acid biosynthesis, plants and bacteria, octanoyl-ACP => dihydrolipoyl-E2/H (module M00881, complete in this genome):
(1) Octanoyl-[acp] <=> [Lipoyl-carrier protein E2]-N6-octanoyl-L-lysine. Octanoyl-[acp] + Lipoyl-carrier protein E2 <=> [Lipoyl-carrier protein E2]-N6-octanoyl-L-lysine + Acyl-carrier protein (R12427, EC 2.3.1.181). Catalysed by lipoyl(octanoyl) transferase: lipB (G4G71_28835).
(2) [Lipoyl-carrier protein E2]-N6-octanoyl-L-lysine <=> Enzyme N6-(dihydrolipoyl)lysine. [Lipoyl-carrier protein E2]-N6-octanoyl-L-lysine + [Fe-S] cluster scaffold protein carrying a [4Fe-4S]2+ cluster + 2 S-Adenosyl-L-methionine + 2 Reduced [2Fe-2S] ferredoxin + 8 H+ <=> Enzyme N6-(dihydrolipoyl)lysine + [Fe-S] cluster scaffold protein + 2 Hydrogen sulfide + 4 Fe2+ + 2 L-Methionine + 2 5'-Deoxyadenosine + 2 Oxidized [2Fe-2S] ferredoxin (R12423, EC 2.8.1.8). Catalysed by lipoyl synthase: lipA (G4G71_28830).
(3) From the substrate of step 1: Octanoyl-[acp] <=> [Glycine cleavage system H]-N6-octanoyl-L-lysine. Octanoyl-[acp] + Glycine cleavage system H <=> [Glycine cleavage system H]-N6-octanoyl-L-lysine + Acyl-carrier protein (R12428, EC 2.3.1.181). Catalysed by lipoyl(octanoyl) transferase: lipB.
(4) [Glycine cleavage system H]-N6-octanoyl-L-lysine <=> Dihydrolipoylprotein. [Glycine cleavage system H]-N6-octanoyl-L-lysine + [Fe-S] cluster scaffold protein carrying a [4Fe-4S]2+ cluster + 2 S-Adenosyl-L-methionine + 2 Reduced [2Fe-2S] ferredoxin + 8 H+ <=> Dihydrolipoylprotein + [Fe-S] cluster scaffold protein + 2 Hydrogen sulfide + 4 Fe2+ + 2 L-Methionine + 2 5'-Deoxyadenosine + 2 Oxidized [2Fe-2S] ferredoxin (R12424, EC 2.8.1.8). Catalysed by lipoyl synthase: lipA.

Hydroxyproline degradation, trans-4-hydroxy-L-proline => 2-oxoglutarate (module M00948, complete in this genome):
(1) Hydroxyproline <=> cis-4-Hydroxy-D-proline (R03296, EC 5.1.1.8). Catalysed by 4-hydroxyproline epimerase: G4G71_28360.
(2) cis-4-Hydroxy-D-proline <=> 1-Pyrroline-4-hydroxy-2-carboxylate. cis-4-Hydroxy-D-proline + Acceptor <=> 1-Pyrroline-4-hydroxy-2-carboxylate + Reduced acceptor (R11428, EC 1.5.99.-). Catalysed by D-hydroxyproline dehydrogenase subunit beta: G4G71_28365; D-hydroxyproline dehydrogenase subunit alpha: G4G71_28375; D-hydroxyproline dehydrogenase subunit gamma: G4G71_28370.
(3) 1-Pyrroline-4-hydroxy-2-carboxylate <=> 2,5-Dioxopentanoate. 1-Pyrroline-4-hydroxy-2-carboxylate + H2O <=> 2,5-Dioxopentanoate + Ammonia (R02280, EC 3.5.4.22). Catalysed by 1-pyrroline-4-hydroxy-2-carboxylate deaminase: G4G71_28415.
(4) 2,5-Dioxopentanoate <=> 2-Oxoglutarate. 2,5-Dioxopentanoate + NADP+ + H2O <=> 2-Oxoglutarate + NADPH + H+ (R00264, EC 1.2.1.26, 1.2.1.3). Catalysed by aldehyde dehydrogenase (NAD+): G4G71_03205; 2,5-dioxopentanoate dehydrogenase: G4G71_28420.

Guanine ribonucleotide degradation, GMP => Urate (module M00959, complete in this genome):
(1) GMP <=> Guanosine. GMP + H2O <=> Guanosine + Orthophosphate (R01227, EC 3.1.3.5, 3.1.3.-). Catalysed by 5'-nucleotidase: G4G71_22685; 5'/3'-nucleotidase: surE; GMP/IMP 5'-nucleotidase: yrfG.
(2) Guanosine <=> Guanine. Guanosine + Orthophosphate <=> Guanine + alpha-D-Ribose 1-phosphate (R02147, EC 2.4.2.1). Catalysed by purine-nucleoside/S-methyl-5'-thioadenosine phosphorylase / adenosine deaminase: pgeF; purine/pyrimidine-nucleoside phosphorylase: G4G71_12170.
(3) Guanine <=> Xanthine. Guanine + H2O <=> Xanthine + Ammonia (R01676, EC 3.5.4.3). Catalysed by guanine deaminase: G4G71_17815, guaD (G4G71_19080).
(4) Xanthine <=> Urate. Reaction R02103 (xdhA, xdhB), as in step 7 of module M00958.

Ectoine degradation, ectoine => aspartate (module M00919, complete in this genome):
(1) Ectoine <=> N(alpha)-Acetyl-L-2,4-diaminobutyrate. Ectoine + H2O <=> N(alpha)-Acetyl-L-2,4-diaminobutyrate (R09800, EC 3.5.4.44). Catalysed by ectoine hydrolase: doeA (G4G71_02705).
(2) N(alpha)-Acetyl-L-2,4-diaminobutyrate <=> L-2,4-Diaminobutanoate. N(alpha)-Acetyl-L-2,4-diaminobutyrate + H2O <=> L-2,4-Diaminobutanoate + Acetate (R09801, EC 3.5.1.125). Catalysed by N2-acetyl-L-2,4-diaminobutanoate deacetylase: doeB (G4G71_02700).
(3) L-2,4-Diaminobutanoate <=> L-Aspartate 4-semialdehyde. L-Glutamate + L-Aspartate 4-semialdehyde <=> 2-Oxoglutarate + L-2,4-Diaminobutanoate (R06977, EC 2.6.1.76). Catalysed by L-2,4-diaminobutyrate transaminase: G4G71_02680.
(4) L-Aspartate 4-semialdehyde <=> L-Aspartate. L-Aspartate 4-semialdehyde + NAD+ + H2O <=> L-Aspartate + NADH + H+ (R09805, EC 1.2.1.-). Catalysed by aspartate-semialdehyde dehydrogenase: G4G71_02685.

UDP-MurNAc biosynthesis, anhMurNAc => UDP-MurNAc (module M00996, complete in this genome):
(1) 1,6-Anhydro-N-acetyl-beta-muramate <=> N-Acetylmuramic acid 6-phosphate. ATP + 1,6-Anhydro-N-acetyl-beta-muramate + H2O <=> ADP + N-Acetylmuramic acid 6-phosphate (R12755, EC 2.7.1.170). Catalysed by anhydro-N-acetylmuramic acid kinase: G4G71_29490.
(2) N-Acetylmuramic acid 6-phosphate <=> N-Acetylmuramate. N-Acetylmuramic acid 6-phosphate + H2O <=> N-Acetylmuramate + Orthophosphate (R11785, EC 3.1.3.105). Catalysed by N-acetyl-D-muramate 6-phosphate phosphatase: mupP (G4G71_21715).
(3) N-Acetylmuramate <=> N-Acetylmuramic acid alpha-1-phosphate. N-Acetylmuramate + ATP <=> N-Acetylmuramic acid alpha-1-phosphate + ADP (R11024, EC 2.7.1.221). Catalysed by N-acetylmuramate 1-kinase: G4G71_17270, G4G71_29750.
(4) N-Acetylmuramic acid alpha-1-phosphate <=> UDP-N-acetylmuramate. N-Acetylmuramic acid alpha-1-phosphate + UTP <=> UDP-N-acetylmuramate + Diphosphate (R11025, EC 2.7.7.99). Catalysed by N-acetyl-alpha-D-muramate 1-phosphate uridylyltransferase: G4G71_29745.

Serine biosynthesis, glycerate-3P => serine (module M00020, complete in this genome):
(1) 3-Phospho-D-glycerate <=> 3-Phosphonooxypyruvate. 3-Phospho-D-glycerate + NAD+ <=> 3-Phosphonooxypyruvate + NADH + H+ (R01513, EC 1.1.1.95). Catalysed by D-3-phosphoglycerate dehydrogenase / 2-oxoglutarate reductase: serA (G4G71_04515).
(2) 3-Phosphonooxypyruvate <=> O-Phospho-L-serine. O-Phospho-L-serine + 2-Oxoglutarate <=> 3-Phosphonooxypyruvate + L-Glutamate (R04173, EC 2.6.1.52). Catalysed by phosphoserine aminotransferase: serC.
(3) O-Phospho-L-serine <=> L-Serine. O-Phospho-L-serine + H2O <=> L-Serine + Orthophosphate (R00582, EC 3.1.3.3). Catalysed by phosphoserine phosphatase: serB (G4G71_05865); phosphoserine / homoserine phosphotransferase: thrH.
